Styrene degradation in Listeria monocytogenes 07PF0776
Subsystem of 1126011.4 (emmamglass/PATHGENN), a genome-scale metabolic model of Listeria monocytogenes 07PF0776. It holds 4 reactions and 6 genes.
The model file names no subsystems; reactions are grouped by the subsystem or pathway that their identifiers have in BiGG, VMH, KEGG or MetaCyc, so a group may be only a fragment of its pathway.
Gene identifiers with a prefix, such as lmc:Lm4b_00865, appear to be sequence matches in KEGG and can belong to other species.

1. Acrylamidase, EC 3.5.1.4
   Acrylamide + H2O → Acrylate + NH3  (cytosol)
   Genes: lmc:Lm4b_00865 or lmc:Lm4b_02570 or fbt:D770_25305 or lagg:B0E33_10030

2. rxn03704, EC 1.13.11.2
   3-Vinylcatechol + O2 → 2-Hydroxy-6-oxoocta-2,4,7-trienoate + H+  (cytosol)
   Genes: lmf:LMOf2365_0677

3. rxn03798, EC 2.8.3.1
   Acetate + Lactoyl-CoA ⇌ Acetyl-CoA + L-Lactate  (cytosol)
   Genes: lmf:LMOf2365_2204

4. rxn03750, EC 1.14.13.-
   NADH + O2 + H+ + 2-Hydroxyphenylacetate → Homogentisate + H2O + NAD  (cytosol)